One subsystem of 1284663.3 (emmamglass/PATHGENN), a genome-scale metabolic model of Lactiplantibacillus plantarum ZJ316: 8 reactions and 9 genes.
The model file names no subsystems; reactions are grouped by the subsystem or pathway that their identifiers have in BiGG, VMH, KEGG or MetaCyc, so a group may be only a fragment of its pathway.
The model names genes by KEGG entries, such as dod:DCS32_08935. These are probably homologs, not this organism's own genes.

- N-Formylkynurenine + H2O <=> Formate + L-Kynurenine + H+ in the cytosol. Arylformamidase (EC 3.5.1.9), encoded by dod:DCS32_08935 or spzr:G5C33_13395 or hsr:HSBAA_20190.
- 5-Hydroxy-N-formylkynurenine + H2O <=> 5-Hydroxykynurenine + Formate + H+ in the cytosol. Aryl-formylamine amidohydrolase (EC 3.5.1.9), encoded by dod:DCS32_08935 or spzr:G5C33_13395 or hsr:HSBAA_20190.
- Formylanthranilate + H2O <=> Anthranilate + Formate + H+ in the cytosol. N-Formylanthranilate amidohydrolase (EC 3.5.1.9), encoded by dod:DCS32_08935 or spzr:G5C33_13395 or hsr:HSBAA_20190.
- Indole-3-acetamide + H2O => Indoleacetate + NH3 in the cytosol. Indole Acetamide Hydrolase (EC 3.5.1.4), encoded by lagg:B0E33_10030 or vei:Veis_0353.
- Indoleacetaldehyde + H2O + NAD <=> NADH + 2 H+ + Indoleacetate in the cytosol. Indole-3-acetaldehyde:NAD+ oxidoreductase (EC 1.2.1.3), encoded by bxe:Bxe_A0172.
- 5-Hydroxyindoleacetaldehyde + H2O + NAD <=> 5-Hydroxyindoleacetate + NADH + 2 H+ in the cytosol. 5-Hydroxyindoleacetaldehyde:NAD+ oxidoreductase (EC 1.2.1.3), encoded by bxe:Bxe_A0172.
- 2 3-Hydroxyanthranilate + 4 O2 => 2 O2- + Cinnavalininate + 2 H2O2 + 2 H+ in the cytosol. Hydorogen-peroxide:hydrogen-peroxide oxidoreductase (EC 1.11.1.21, 1.11.1.6), encoded by rsa:RSal33209_0845 or lpt:zj316_0180.
- 2-Amino-3-carboxymuconate semialdehyde + H+ => 2-Aminomuconate semialdehyde + CO2 in the cytosol. 2-Amino-3-carboxymuconate semialdehyde carboxy-lyase (EC 4.1.1.45), encoded by boh:AKI39_19440.

Genes: dod:DCS32_08935, spzr:G5C33_13395, hsr:HSBAA_20190, lagg:B0E33_10030, vei:Veis_0353, bxe:Bxe_A0172, rsa:RSal33209_0845, lpt:zj316_0180, boh:AKI39_19440

Subsystem: Tryptophan metabolism